Metabolic pathways - Shewanella avicenniae (part 5 of 7)
KEGG pathway savi01100
Organism: Shewanella avicenniae (Prokaryotes > Bacteria > other Gammaproteobacteria > Shewanella)
Genes are placed on KEGG's reference pathway by orthology. The organism may not use every step.
Only part of this genome's gene assignments is listed here.

[Isoleucine biosynthesis, pyruvate => 2-oxobutanoate (module M00535, partly present)]
2) (R)-2-Methylmalate <=> 2-Methylmaleate. (R)-2-Methylmalate <=> 2-Methylmaleate + H2O (R03896, EC 4.2.1.35). Catalysed by 3-isopropylmalate/(R)-2-methylmalate dehydratase large subunit: leuC; 3-isopropylmalate/(R)-2-methylmalate dehydratase small subunit: leuD.
3) 2-Methylmaleate <=> D-erythro-3-Methylmalate. 2-Methylmaleate + H2O <=> D-erythro-3-Methylmalate (R03898, EC 4.2.1.35). Catalysed by 3-isopropylmalate/(R)-2-methylmalate dehydratase large subunit: leuC; 3-isopropylmalate/(R)-2-methylmalate dehydratase small subunit: leuD.
4) D-erythro-3-Methylmalate <=> 2-Oxobutanoate. 2-Oxobutanoate + CO2 + NADH + H+ <=> D-erythro-3-Methylmalate + NAD+ (R00994, EC 1.1.1.85). Catalysed by 3-isopropylmalate dehydrogenase: leuB.

[Cysteine biosynthesis, methionine => cysteine (module M00609, partly present)]
1) L-Methionine <=> S-Adenosyl-L-methionine. Reaction R00177 (JYB87_15400), as in step 1 of module M00034.
2) S-Adenosyl-L-methionine <=> S-Adenosyl-L-homocysteine. Reaction R10404.
3) S-Adenosyl-L-homocysteine <=> S-Ribosyl-L-homocysteine. S-Adenosyl-L-homocysteine + H2O <=> S-Ribosyl-L-homocysteine + Adenine (R00194, EC 3.2.2.9). Catalysed by adenosylhomocysteine nucleosidase: JYB87_05480.
4) S-Ribosyl-L-homocysteine <=> L-Homocysteine. S-Ribosyl-L-homocysteine <=> (S)-4,5-Dihydroxypentane-2,3-dione + L-Homocysteine (R01291, EC 4.4.1.21). Catalysed by S-ribosylhomocysteine lyase: luxS (JYB87_05220).
5) L-Homocysteine <=> L-Cystathionine. Reaction R10305.
6) L-Cystathionine <=> L-Cysteine. Reaction R01001.

[Guanine ribonucleotide degradation, GMP => Urate (module M00959, partly present)]
1) GMP <=> Guanosine. GMP + H2O <=> Guanosine + Orthophosphate (R01227, EC 3.1.3.5, 3.1.3.-). Catalysed by 5'-nucleotidase: JYB87_10485; 5'/3'-nucleotidase: surE; GMP/IMP 5'-nucleotidase: yrfG.
2) Guanosine <=> Guanine. Guanosine + Orthophosphate <=> Guanine + alpha-D-Ribose 1-phosphate (R02147, EC 2.4.2.1). Catalysed by purine-nucleoside phosphorylase: deoD; purine-nucleoside/S-methyl-5'-thioadenosine phosphorylase / adenosine deaminase: pgeF.
3) Guanine <=> Xanthine. Guanine + H2O <=> Xanthine + Ammonia (R01676, EC 3.5.4.3). Catalysed by guanine deaminase: guaD (JYB87_16470).
4) Xanthine <=> Urate. Reaction R02103 or R02107.

[C10-C20 isoprenoid biosynthesis, bacteria (module M00364, partly present)]
1) Dimethylallyl diphosphate + Isopentenyl diphosphate <=> Geranyl diphosphate. Dimethylallyl diphosphate + Isopentenyl diphosphate <=> Diphosphate + Geranyl diphosphate (R01658, EC 2.5.1.1). Catalysed by farnesyl diphosphate synthase: ispA (JYB87_05805).
2) Geranyl diphosphate + Isopentenyl diphosphate <=> trans,trans-Farnesyl diphosphate. Geranyl diphosphate + Isopentenyl diphosphate <=> Diphosphate + trans,trans-Farnesyl diphosphate (R02003, EC 2.5.1.10). Catalysed by farnesyl diphosphate synthase: ispA.
3) trans,trans-Farnesyl diphosphate + Isopentenyl diphosphate <=> Geranylgeranyl diphosphate. Reaction R02061.

[Glycogen degradation, glycogen => glucose-6P (module M00855, partly present)]
1) Starch <=> D-Glucose 1-phosphate. Starch + Orthophosphate <=> Amylose + D-Glucose 1-phosphate (R02111, EC 2.4.1.1). Catalysed by glycogen phosphorylase: JYB87_14140; 4-alpha-glucanotransferase: malQ (JYB87_14155).
2) D-Glucose 1-phosphate <=> D-Glucose 6-phosphate (R08639, EC 5.4.2.2). Catalysed by phosphoglucomutase: JYB87_08595.

[GDP-DDmanHep biosynthesis, sedoheptulose-7P => GDP-DDmanHep (module M01028, partly present)]
1) Sedoheptulose 7-phosphate <=> D-glycero-alpha-D-manno-Heptose 7-phosphate (R09769, EC 5.3.1.28). Catalysed by D-sedoheptulose 7-phosphate isomerase: JYB87_01980.
2) D-glycero-alpha-D-manno-Heptose 7-phosphate <=> D-glycero-alpha-D-manno-Heptose 1,7-bisphosphate. Reaction R09770.
3) D-glycero-alpha-D-manno-Heptose 1,7-bisphosphate <=> D-glycero-alpha-D-manno-Heptose 1-phosphate. D-glycero-alpha-D-manno-Heptose 1,7-bisphosphate + H2O <=> D-glycero-alpha-D-manno-Heptose 1-phosphate + Orthophosphate (R09771, EC 3.1.3.83). Catalysed by D-glycero-D-manno-heptose 1,7-bisphosphate phosphatase: gmhB.
4) D-glycero-alpha-D-manno-Heptose 1-phosphate <=> GDP-D-glycero-alpha-D-manno-heptose. Reaction R09772.

[GDP-Man biosynthesis, Man => GDP-Man (module M01015, partly present)]
1) D-Mannose <=> D-Mannose 6-phosphate. Reaction R01326.
2) D-Mannose 6-phosphate <=> D-Mannose 1-phosphate (R01818, EC 5.4.2.8). Catalysed by phosphomannomutase: JYB87_06525, JYB87_13090.
3) D-Mannose 1-phosphate <=> GDP-mannose. GTP + D-Mannose 1-phosphate <=> Diphosphate + GDP-mannose (R00885, EC 2.7.7.13). Catalysed by mannose-1-phosphate guanylyltransferase: JYB87_13095.

[Further reactions]
- 3-Hydroxypropionyl-CoA <=> Propenoyl-CoA. 3-Hydroxypropionyl-CoA <=> Propenoyl-CoA + H2O (R03045, EC 4.2.1.17). Catalysed by 3-hydroxyacyl-CoA dehydrogenase / enoyl-CoA hydratase / 3-hydroxybutyryl-CoA epimerase: fadJ; 3-hydroxyacyl-CoA dehydrogenase / enoyl-CoA hydratase / 3-hydroxybutyryl-CoA epimerase / enoyl-CoA isomerase: fadB.
- Malonyl-CoA + Acyl-carrier protein <=> Malonyl-[acyl-carrier protein]. Malonyl-CoA + Acyl-carrier protein <=> CoA + Malonyl-[acyl-carrier protein] (R01626, EC 2.3.1.39). Catalysed by [acyl-carrier-protein] S-malonyltransferase: fabD (JYB87_07575).
- 2-Hydroxymuconate <=> gamma-Oxalocrotonate (R03966, EC 5.3.2.6). Catalysed by 4-oxalocrotonate tautomerase: pptA (JYB87_09990).
- Acetaldehyde <=> Acetyl-CoA. Acetaldehyde + CoA + NAD+ <=> Acetyl-CoA + NADH + H+ (R00228, EC 1.2.1.10). Catalysed by acetaldehyde dehydrogenase / alcohol dehydrogenase: adhE (JYB87_08535).
- 2-Hydroxy-5-methyl-cis,cis-muconate <=> 2-Oxo-5-methyl-cis-muconate (R05389, EC 5.3.2.6). Catalysed by 4-oxalocrotonate tautomerase: pptA.
- 3-Oxo-OPC8-CoA <=> OPC6-CoA. OPC6-CoA + Acetyl-CoA <=> CoA + 3-Oxo-OPC8-CoA (R07891, EC 2.3.1.16). Catalysed by acetyl-CoA acyltransferase: fadA, fadI.
- 3-Oxo-OPC6-CoA <=> OPC4-CoA. OPC4-CoA + Acetyl-CoA <=> CoA + 3-Oxo-OPC6-CoA (R07895, EC 2.3.1.16). Catalysed by acetyl-CoA acyltransferase: fadA, fadI.
- 3-Oxo-OPC4-CoA <=> (+)-7-Isojasmonic acid CoA. (+)-7-Isojasmonic acid CoA + Acetyl-CoA <=> CoA + 3-Oxo-OPC4-CoA (R07899, EC 2.3.1.16). Catalysed by acetyl-CoA acyltransferase: fadA, fadI.
- 2-Oxoglutarate + Acetyl-CoA <=> (R)-2-Hydroxybutane-1,2,4-tricarboxylate. Acetyl-CoA + H2O + 2-Oxoglutarate <=> (R)-2-Hydroxybutane-1,2,4-tricarboxylate + CoA (R00271, EC 2.3.3.14). Catalysed by homocitrate synthase NifV: nifV (JYB87_02715).
- 2-Oxoglutarate <=> L-Glutamate. L-Glutamate + NADP+ + H2O <=> 2-Oxoglutarate + Ammonia + NADPH + H+ (R00248, EC 1.4.1.13). Catalysed by glutamate synthase (NADPH) large chain: gltB (JYB87_05490).
- Uroporphyrinogen III <=> Precorrin 2. 2 S-Adenosyl-L-methionine + Uroporphyrinogen III <=> 2 S-Adenosyl-L-homocysteine + Precorrin 2 (R03194, EC 2.1.1.107). Catalysed by uroporphyrin-III C-methyltransferase: cobA (JYB87_03805), cobA (JYB87_11385); uroporphyrin-III C-methyltransferase: JYB87_02100.
- trans-Anhydromevalonate 5-phosphate <=> Isopentenyl phosphate. trans-Anhydromevalonate 5-phosphate <=> Isopentenyl phosphate + CO2 (R12895, EC 4.1.1.126). Catalysed by flavin prenyltransferase: JYB87_15355.
- L-Lysine <=> D-Lysine (R00460, EC 5.1.1.10). Catalysed by amino-acid racemase: JYB87_10625.
- Uridine <=> alpha-D-Ribose 1-phosphate. Uridine + Orthophosphate <=> Uracil + alpha-D-Ribose 1-phosphate (R01876, EC 2.4.2.3). Catalysed by uridine phosphorylase: udp (JYB87_17140).
- Adenylyl-[sulfur-carrier protein] <=> Thiocarboxy-[sulfur-carrier protein]. [Enzyme]-S-sulfanylcysteine + Adenylyl-[sulfur-carrier protein] + Reduced acceptor <=> AMP + Thiocarboxy-[sulfur-carrier protein] + [Enzyme]-cysteine + Acceptor (R07461, EC 2.8.1.4). Catalysed by tRNA uracil 4-sulfurtransferase: thiI (JYB87_05825).
- Thiamin monophosphate <=> Thiamin diphosphate. ATP + Thiamin monophosphate <=> ADP + Thiamin diphosphate (R00617, EC 2.7.4.16). Catalysed by thiamine-monophosphate kinase: thiL (JYB87_13785).
- 4-Methylbenzyl alcohol <=> p-Tolualdehyde. 4-Methylbenzyl alcohol + NAD+ <=> p-Tolualdehyde + NADH + H+ (R05282, EC 1.1.1.90). Catalysed by aryl-alcohol dehydrogenase: JYB87_15975.
- 2-Methylbenzyl alcohol <=> 2-Methylbenzaldehyde. 2-Methylbenzyl alcohol + NAD+ <=> 2-Methylbenzaldehyde + NADH + H+ (R05348, EC 1.1.1.90). Catalysed by aryl-alcohol dehydrogenase: JYB87_15975.
- 3-Methylbenzyl alcohol <=> 3-Methylbenzaldehyde. 3-Methylbenzyl alcohol + NAD+ <=> 3-Methylbenzaldehyde + NADH + H+ (R05347, EC 1.1.1.90). Catalysed by aryl-alcohol dehydrogenase: JYB87_15975.
- 5-Carboxy-2-pentenoyl-CoA <=> (3S)-3-Hydroxyadipyl-CoA. 5-Carboxy-2-pentenoyl-CoA + H2O <=> (3S)-3-Hydroxyadipyl-CoA (R06942, EC 4.2.1.17). Catalysed by 3-hydroxyacyl-CoA dehydrogenase / enoyl-CoA hydratase / 3-hydroxybutyryl-CoA epimerase: fadJ; 3-hydroxyacyl-CoA dehydrogenase / enoyl-CoA hydratase / 3-hydroxybutyryl-CoA epimerase / enoyl-CoA isomerase: fadB.
- (3S)-3-Hydroxyadipyl-CoA <=> 3-Oxoadipyl-CoA. (3S)-3-Hydroxyadipyl-CoA + NAD+ <=> 3-Oxoadipyl-CoA + NADH + H+ (R06941, EC 1.1.1.35). Catalysed by 3-hydroxyacyl-CoA dehydrogenase / enoyl-CoA hydratase / 3-hydroxybutyryl-CoA epimerase: fadJ; 3-hydroxyacyl-CoA dehydrogenase / enoyl-CoA hydratase / 3-hydroxybutyryl-CoA epimerase / enoyl-CoA isomerase: fadB.
- 3-Oxoadipyl-CoA <=> Succinyl-CoA. Succinyl-CoA + Acetyl-CoA <=> CoA + 3-Oxoadipyl-CoA (R00829, EC 2.3.1.16). Catalysed by acetyl-CoA acyltransferase: fadA, fadI.
- Coproporphyrin III <=> Fe-coproporphyrin III. Fe-coproporphyrin III + 2 H+ <=> Coproporphyrin III + Fe2+ (R11329, EC 4.99.1.9). Catalysed by protoporphyrin/coproporphyrin ferrochelatase: hemH.
- Oxaloacetate <=> L-Aspartate. L-Aspartate + 2-Oxoglutarate <=> Oxaloacetate + L-Glutamate (R00355, EC 2.6.1.1). Catalysed by aspartate aminotransferase: JYB87_08490.
- Pyruvate <=> L-Alanine. L-Alanine + 2-Oxoglutarate <=> Pyruvate + L-Glutamate (R00258, EC 2.6.1.2). Catalysed by alanine-synthesizing transaminase: JYB87_08555.
- Indoleglycerol phosphate <=> Indole. Indoleglycerol phosphate <=> Indole + D-Glyceraldehyde 3-phosphate (R02340, EC 4.2.1.20). Catalysed by tryptophan synthase alpha chain: trpA; tryptophan synthase beta chain: trpB.
- 3-Methyl-2-oxobutanoic acid <=> 2-Dehydropantoate. 5,10-Methylenetetrahydrofolate + 3-Methyl-2-oxobutanoic acid + H2O <=> Tetrahydrofolate + 2-Dehydropantoate (R01226, EC 2.1.2.11). Catalysed by 3-methyl-2-oxobutanoate hydroxymethyltransferase: panB (JYB87_15325).
- Nitrogen <=> Ammonia. 16 ATP + Nitrogen + 8 Reduced ferredoxin + 8 H+ + 16 H2O <=> 16 Orthophosphate + 16 ADP + 8 Oxidized ferredoxin + 2 Ammonia + Hydrogen (R05185, EC 1.18.6.1). Catalysed by nitrogenase molybdenum-iron protein alpha chain: nifD (JYB87_02625); nitrogenase iron protein NifH: nifH (JYB87_02620); nitrogenase molybdenum-iron protein beta chain: nifK (JYB87_02630).
- Acetate <=> Acetyl-CoA. ATP + Acetate + CoA <=> AMP + Diphosphate + Acetyl-CoA (R00235, EC 6.2.1.1). Catalysed by acetyl-CoA synthetase: acs (JYB87_09750).
- CO2 <=> Formate. CO2 + Hydrogen <=> Formate (R12754, EC 1.17.98.5). Catalysed by formate dehydrogenase (hydrogenase) / hydrogen-dependent carbon dioxide reductase: fdhF (JYB87_04715).
- 5,10-Methylenetetrahydrofolate <=> 5-Methyltetrahydrofolate. 5-Methyltetrahydrofolate + NAD+ <=> 5,10-Methylenetetrahydrofolate + NADH + H+ (R07168, EC 1.5.1.54). Catalysed by methylenetetrahydrofolate reductase (NADH): metF (JYB87_15690).
- 2-Dehydro-3-deoxy-6-phospho-D-gluconate <=> D-Glyceraldehyde 3-phosphate + Pyruvate (R05605, EC 4.1.2.14). Catalysed by 2-dehydro-3-deoxyphosphogluconate aldolase / (4S)-4-hydroxy-2-oxoglutarate aldolase: JYB87_08110, eda (JYB87_10065).
- D-Galactonate <=> 2-Dehydro-3-deoxy-D-galactonate. D-Galactonate <=> 2-Dehydro-3-deoxy-D-galactonate + H2O (R03033, EC 4.2.1.6). Catalysed by galactonate dehydratase: dgoD (JYB87_12930).
- Thiamin monophosphate <=> Thiamine. Thiamin monophosphate + H2O <=> Thiamine + Orthophosphate (R02135, EC 3.1.3.1, 3.1.3.100). Catalysed by alkaline phosphatase: JYB87_15455, JYB87_15860; ribosome biogenesis GTPase / thiamine phosphate phosphatase: rsgA (JYB87_03465).
- Starch <=> Maltodextrin. Starch + n H2O <=> (n+1) Maltodextrin (R11261, EC 3.2.1.68). Catalysed by isoamylase: glgX (JYB87_14145).
- L-Threonine <=> 2-Oxobutanoate. L-Threonine <=> 2-Oxobutanoate + Ammonia (R00996, EC 4.3.1.19). Catalysed by threonine dehydratase: ilvA (JYB87_17095).
- Ammonia <=> L-Glutamine. ATP + L-Glutamate + Ammonia <=> ADP + Orthophosphate + L-Glutamine (R00253, EC 6.3.1.2). Catalysed by glutamine synthetase: JYB87_00865, glnA (JYB87_01200).
- (2R)-3-Sulfolactate <=> 3-Sulfopyruvate. (2R)-3-Sulfolactate + NAD+ <=> 3-Sulfopyruvate + NADH + H+ (R07136, EC 1.1.1.37). Catalysed by malate dehydrogenase: mdh.
- D-Glucuronate <=> D-Fructuronate (R01482, EC 5.3.1.12). Catalysed by glucuronate isomerase: uxaC (JYB87_10070).
- L-Aspartate <=> beta-Alanine. L-Aspartate <=> beta-Alanine + CO2 (R00489, EC 4.1.1.11). Catalysed by aspartate 1-decarboxylase: panP (JYB87_06545).
- O-Phospho-L-homoserine <=> L-Threonine. O-Phospho-L-homoserine + H2O <=> L-Threonine + Orthophosphate (R01466, EC 4.2.3.1). Catalysed by threonine synthase: thrC (JYB87_05720).
- Reduced FMN <=> FMN. Reduced FMN + NAD+ <=> FMN + NADH + H+ (R05705, EC 1.5.1.41). Catalysed by NAD(P)H-flavin reductase: fre (JYB87_16020).
- 5-Carboxymethyl-2-hydroxymuconate <=> 5-Carboxy-2-oxohept-3-enedioate (R04379, EC 5.3.3.10). Catalysed by 5-carboxymethyl-2-hydroxymuconate isomerase: JYB87_07650.
- L-Ribulose 5-phosphate <=> D-Xylulose 5-phosphate (R05850, EC 5.1.3.4). Catalysed by L-ribulose-5-phosphate 4-epimerase: JYB87_15615.
- D-Galacturonate <=> D-Tagaturonate (R01983, EC 5.3.1.12). Catalysed by glucuronate isomerase: uxaC.
- 1-Dephospho-KDO2-lipid A <=> 1-PEtN-KDO2-lipid A. Phosphatidylethanolamine + 1-Dephospho-KDO2-lipid A <=> Diacylglycerol + 1-PEtN-KDO2-lipid A (R12202, EC 2.7.8.43). Catalysed by lipid A ethanolaminephosphotransferase: JYB87_09390.
- L-Serine <=> Pyruvate. L-Serine <=> Pyruvate + Ammonia (R00220, EC 4.3.1.17, 4.3.1.19). Catalysed by L-serine dehydratase: JYB87_11605; threonine dehydratase: ilvA.
- 8-Amino-7-(carboxyamino)nonanoate <=> Dethiobiotin. 8-Amino-7-(carboxyamino)nonanoate + ATP <=> Dethiobiotin + ADP + Orthophosphate (R12934, EC 6.3.3.3). Catalysed by dethiobiotin synthetase: bioD.
- S-Adenosyl-L-homocysteine <=> L-Homocysteine. S-Adenosyl-L-homocysteine + H2O <=> Adenosine + L-Homocysteine (R00192, EC 3.13.2.1). Catalysed by adenosylhomocysteinase: JYB87_16755.
- 1D-myo-Inositol 3-phosphate <=> myo-Inositol. 1D-myo-Inositol 3-phosphate + H2O <=> myo-Inositol + Orthophosphate (R01187, EC 3.1.3.25). Catalysed by myo-inositol-1(or 4)-monophosphatase: suhB (JYB87_06435).
- L-Arginine <=> Agmatine. L-Arginine <=> Agmatine + CO2 (R00566, EC 4.1.1.19). Catalysed by arginine decarboxylase: speA (JYB87_09775).
- L-Glutamate <=> L-Glutamyl 5-phosphate. ATP + L-Glutamate <=> ADP + L-Glutamyl 5-phosphate (R00239, EC 2.7.2.11). Catalysed by glutamate 5-kinase: proB (JYB87_04845), proB (JYB87_16735).
- (S)-Malate <=> Pyruvate + CO2. (S)-Malate + NADP+ <=> Pyruvate + CO2 + NADPH + H+ (R00216, EC 1.1.1.40). Catalysed by malate dehydrogenase (oxaloacetate-decarboxylating)(NADP+): JYB87_16235.
- sn-Glycerol 3-phosphate <=> 1-Acyl-sn-glycerol 3-phosphate. sn-Glycerol 3-phosphate + Acyl-CoA <=> 1-Acyl-sn-glycerol 3-phosphate + CoA (R00851, EC 2.3.1.15). Catalysed by glycerol-3-phosphate O-acyltransferase: plsB (JYB87_00315).
- Prephenate <=> L-Arogenate. Oxaloacetate + L-Arogenate <=> L-Aspartate + Prephenate (R01731, EC 2.6.1.57). Catalysed by aromatic-amino-acid transaminase: JYB87_08800.
- alpha-D-Glucose 6-phosphate <=> D-Glucose 1-phosphate. D-Glucose 1-phosphate <=> alpha-D-Glucose 6-phosphate (R00959, EC 5.4.2.2). Catalysed by phosphoglucomutase: JYB87_08595.
- Benzyl alcohol <=> Benzaldehyde. Benzyl alcohol + NAD+ <=> Benzaldehyde + NADH + H+ (R01763, EC 1.1.1.90). Catalysed by aryl-alcohol dehydrogenase: JYB87_15975.
- L-Ornithine <=> D-Ornithine (R00672, EC 5.1.1.10). Catalysed by amino-acid racemase: JYB87_10625.
- L-Arogenate <=> L-Phenylalanine. L-Arogenate <=> L-Phenylalanine + H2O + CO2 (R00691, EC 4.2.1.51). Catalysed by chorismate mutase / prephenate dehydratase: pheA.
- D-Ribose 5-phosphate <=> 5-Phospho-alpha-D-ribose 1-diphosphate. ATP + D-Ribose 5-phosphate <=> AMP + 5-Phospho-alpha-D-ribose 1-diphosphate (R01049, EC 2.7.6.1). Catalysed by ribose-phosphate pyrophosphokinase: JYB87_05080.
- 2-Oxoadipate <=> Glutaryl-CoA. 2-Oxoadipate + CoA + NAD+ <=> Glutaryl-CoA + CO2 + NADH + H+ (R01933, EC 1.2.1.-). Catalysed by dihydrolipoyl dehydrogenase: lpdA; 2-oxoglutarate dehydrogenase E2 component (dihydrolipoamide succinyltransferase): odhB.
- Malonyl-[acyl-carrier protein] + Hexadecanoyl-[acp] <=> 3-Oxostearoyl-[acp]. Hexadecanoyl-[acp] + Malonyl-[acyl-carrier protein] <=> 3-Oxostearoyl-[acp] + Acyl-carrier protein + CO2 (R07762, EC 2.3.1.41). Catalysed by 3-oxoacyl-[acyl-carrier-protein] synthase I: fabB.
- 3-Oxostearoyl-[acp] <=> (3R)-3-Hydroxyoctadecanoyl-[acyl-carrier protein]. 3-Oxostearoyl-[acp] + NADPH + H+ <=> (3R)-3-Hydroxyoctadecanoyl-[acyl-carrier protein] + NADP+ (R07763, EC 1.1.1.100). Catalysed by 3-oxoacyl-[acyl-carrier protein] reductase: JYB87_06885.
- (3R)-3-Hydroxyoctadecanoyl-[acyl-carrier protein] <=> (2E)-Octadecenoyl-[acp]. (3R)-3-Hydroxyoctadecanoyl-[acyl-carrier protein] <=> (2E)-Octadecenoyl-[acp] + H2O (R07764, EC 2.3.1.-, 4.2.1.-). Catalysed by 3-hydroxyacyl-[acyl-carrier-protein] dehydratase: fabZ.
- Retinol <=> Retinal. Retinol + NAD+ <=> Retinal + NADH + H+ (R02124, EC 1.1.1.1). Catalysed by S-(hydroxymethyl)glutathione dehydrogenase / alcohol dehydrogenase: JYB87_09715.
- Pantetheine 4'-phosphate <=> Dephospho-CoA. Dephospho-CoA + H2O <=> Pantetheine 4'-phosphate + AMP (R03036, EC 3.6.1.9). Catalysed by nucleoside triphosphate diphosphatase: mazG (JYB87_05885).
- (S)-3-Hydroxybutanoyl-CoA <=> (R)-3-Hydroxybutanoyl-CoA (R03276, EC 5.1.2.3). Catalysed by 3-hydroxyacyl-CoA dehydrogenase / enoyl-CoA hydratase / 3-hydroxybutyryl-CoA epimerase: fadJ; 3-hydroxyacyl-CoA dehydrogenase / enoyl-CoA hydratase / 3-hydroxybutyryl-CoA epimerase / enoyl-CoA isomerase: fadB.
- Propanoyl-CoA <=> Propanoyl phosphate. Propanoyl-CoA + Orthophosphate <=> Propanoyl phosphate + CoA (R00921, EC 2.3.1.8). Catalysed by phosphate acetyltransferase: pta.
- Propanoyl-CoA <=> 2-Methylacetoacetyl-CoA. Propanoyl-CoA + Acetyl-CoA <=> CoA + 2-Methylacetoacetyl-CoA (R00927, EC 2.3.1.16). Catalysed by acetyl-CoA acyltransferase: fadA, fadI.
- Propanoyl-CoA <=> Enzyme N6-(S-propyldihydrolipoyl)lysine. Propanoyl-CoA + Enzyme N6-(dihydrolipoyl)lysine <=> CoA + Enzyme N6-(S-propyldihydrolipoyl)lysine (R10998, EC 2.3.1.168). Catalysed by 2-oxoisovalerate dehydrogenase E2 component (dihydrolipoyl transacylase): JYB87_09340.
- Succinate <=> Fumarate. Succinate + 2 Ferricytochrome c <=> Fumarate + 2 Ferrocytochrome c (R13137, EC 1.3.2.4). Catalysed by fumarate reductase (cytochrome): JYB87_03940.
- L-Glutamate <=> L-Glutamine. L-Glutamine + H2O <=> L-Glutamate + Ammonia (R00256, EC 6.3.5.5). Catalysed by carbamoyl-phosphate synthase large subunit: carB; carbamoyl-phosphate synthase small subunit: carA.
- 2-Oxoglutarate <=> L-Glutamate. 2 L-Glutamate + NADP+ <=> L-Glutamine + 2-Oxoglutarate + NADPH + H+ (R00114, EC 1.4.1.13). Catalysed by glutamate synthase (NADPH) large chain: gltB.
- L-Glutamate <=> (S)-1-Pyrroline-5-carboxylate. (S)-1-Pyrroline-5-carboxylate + NAD+ + 2 H2O <=> L-Glutamate + NADH + H+ (R00707, EC 1.2.1.88). Catalysed by RHH-type transcriptional regulator, proline utilization regulon repressor / proline dehydrogenase / delta 1-pyrroline-5-carboxylate dehydrogenase: putA.
- 2-Oxoglutarate <=> L-Glutamate. L-Glutamate + NAD+ + H2O <=> 2-Oxoglutarate + Ammonia + NADH + H+ (R00243, EC 1.4.1.2). Catalysed by glutamate dehydrogenase: JYB87_10225.
- (4R)-4-Hydroxy-2-oxoglutarate <=> L-erythro-4-Hydroxyglutamate. L-erythro-4-Hydroxyglutamate + 2-Oxoglutarate <=> (4R)-4-Hydroxy-2-oxoglutarate + L-Glutamate (R05052, EC 2.6.1.1). Catalysed by aspartate aminotransferase: JYB87_08490.
- L-erythro-4-Hydroxyglutamate <=> L-1-Pyrroline-3-hydroxy-5-carboxylate. L-1-Pyrroline-3-hydroxy-5-carboxylate + NAD+ + 2 H2O <=> L-erythro-4-Hydroxyglutamate + NADH + H+ (R04444, EC 1.2.1.88). Catalysed by RHH-type transcriptional regulator, proline utilization regulon repressor / proline dehydrogenase / delta 1-pyrroline-5-carboxylate dehydrogenase: putA.
- L-erythro-4-Hydroxyglutamate <=> L-1-Pyrroline-3-hydroxy-5-carboxylate. L-1-Pyrroline-3-hydroxy-5-carboxylate + NADP+ + 2 H2O <=> L-erythro-4-Hydroxyglutamate + NADPH + H+ (R04445, EC 1.2.1.88). Catalysed by RHH-type transcriptional regulator, proline utilization regulon repressor / proline dehydrogenase / delta 1-pyrroline-5-carboxylate dehydrogenase: putA.
- L-erythro-4-Hydroxyglutamate <=> L-4-Hydroxyglutamate semialdehyde. L-erythro-4-Hydroxyglutamate + NADH + H+ <=> L-4-Hydroxyglutamate semialdehyde + NAD+ + H2O (R05051, EC 1.2.1.88). Catalysed by RHH-type transcriptional regulator, proline utilization regulon repressor / proline dehydrogenase / delta 1-pyrroline-5-carboxylate dehydrogenase: putA.
- L-Serine + Glyoxylate <=> Glycine + Hydroxypyruvate. L-Serine + Pyruvate <=> Hydroxypyruvate + L-Alanine (R00585, EC 2.6.1.51). Catalysed by alanine-glyoxylate transaminase / serine-glyoxylate transaminase / serine-pyruvate transaminase: JYB87_17090.
- Glycine <=> L-2-Amino-3-oxobutanoic acid. Acetyl-CoA + Glycine <=> CoA + L-2-Amino-3-oxobutanoic acid (R00371, EC 2.3.1.29). Catalysed by glycine C-acetyltransferase: JYB87_18295.
- Glycine <=> L-Threonine. L-Threonine <=> Glycine + Acetaldehyde (R00751, EC 4.1.2.48). Catalysed by threonine aldolase: ltaE (JYB87_13960).
- L-Threonine <=> L-2-Amino-3-oxobutanoic acid. L-Threonine + NAD+ <=> L-2-Amino-3-oxobutanoic acid + NADH + H+ (R01465, EC 1.1.1.103). Catalysed by threonine 3-dehydrogenase: tdh (JYB87_18300).
- Ammonia <=> Hydroxylamine. Ammonia + NAD+ + H2O <=> Hydroxylamine + NADH + H+ (R00143, EC 1.7.99.1). Catalysed by hydroxylamine reductase: hcp (JYB87_05675).
- Acetate <=> Acetyl adenylate. ATP + Acetate <=> Diphosphate + Acetyl adenylate (R00316, EC 6.2.1.1). Catalysed by acetyl-CoA synthetase: acs.
- Acetyl adenylate <=> Acetyl-CoA. Acetyl adenylate + CoA <=> AMP + Acetyl-CoA (R00236, EC 6.2.1.1). Catalysed by acetyl-CoA synthetase: acs.
- Acetaldehyde <=> Acetate. Acetaldehyde + NADP+ + H2O <=> Acetate + NADPH + H+ (R00711, EC 1.2.1.-). Catalysed by aldehyde dehydrogenase: JYB87_13860.
- Acetyl phosphate <=> Acetate. Acetyl phosphate + H2O <=> Acetate + Orthophosphate (R00317, EC 3.6.1.7). Catalysed by acylphosphatase: JYB87_11590.
- Pyruvate <=> Acetyl-CoA. Pyruvate + CoA + NAD+ <=> Acetyl-CoA + CO2 + NADH + H+ (R00209, EC 1.2.1.104). Catalysed by pyruvate dehydrogenase E1 component: aceE (JYB87_01825); dihydrolipoyl dehydrogenase: lpdA; pyruvate dehydrogenase E2 component (dihydrolipoyllysine-residue acetyltransferase): aceF (JYB87_01830).
- Pyruvate <=> Acetyl-CoA. Acetyl-CoA + Formate <=> CoA + Pyruvate (R00212, EC 2.3.1.54). Catalysed by formate C-acetyltransferase: pflB (JYB87_10895).
- Pyruvate <=> (R)-Lactate. (R)-Lactate + Acceptor <=> Pyruvate + Reduced acceptor (R00297, EC 1.1.99.6). Catalysed by D-lactate dehydrogenase: JYB87_13760.
- Pyruvate <=> (S)-Lactate. (S)-Lactate + NAD+ <=> Pyruvate + NADH + H+ (R00703, EC 1.1.1.27). Catalysed by L-lactate dehydrogenase: JYB87_08330.
- Pyruvate <=> (R)-Lactate. (R)-Lactate + NAD+ <=> Pyruvate + NADH + H+ (R00704, EC 1.1.1.28). Catalysed by D-lactate dehydrogenase: JYB87_03945.
- Pyruvate <=> L-Cysteine. L-Cysteine + H2O <=> Hydrogen sulfide + Pyruvate + Ammonia (R00782, EC 4.4.1.13). Catalysed by cysteine-S-conjugate beta-lyase: JYB87_07430; cysteine-S-conjugate beta-lyase: JYB87_07510, JYB87_10020.
- L-Cystine <=> Thiocysteine. L-Cystine + H2O <=> Pyruvate + Ammonia + Thiocysteine (R02408, EC 4.4.1.13). Catalysed by cysteine-S-conjugate beta-lyase: JYB87_07430; cysteine-S-conjugate beta-lyase: JYB87_07510, JYB87_10020.
- L-Cysteate <=> 3-Sulfopyruvate. L-Cysteate + 2-Oxoglutarate <=> 3-Sulfopyruvate + L-Glutamate (R02433, EC 2.6.1.1). Catalysed by aspartate aminotransferase: JYB87_08490.
- L-Cysteine <=> D-Cysteine (R00903, EC 5.1.1.10). Catalysed by amino-acid racemase: JYB87_10625.
- Pyruvate <=> Acetate. Pyruvate + Ubiquinone + H2O <=> Acetate + Ubiquinol + CO2 (R03145, EC 1.2.5.1). Catalysed by pyruvate dehydrogenase (quinone): poxB (JYB87_15850).
- 3-Sulfinylpyruvate <=> 3-Sulfino-L-alanine. 3-Sulfino-L-alanine + 2-Oxoglutarate <=> 3-Sulfinylpyruvate + L-Glutamate (R02619, EC 2.6.1.1). Catalysed by aspartate aminotransferase: JYB87_08490.
- Mercaptopyruvate <=> L-Cysteine. L-Cysteine + 2-Oxoglutarate <=> Mercaptopyruvate + Glutamate (R00896, EC 2.6.1.1). Catalysed by aspartate aminotransferase: JYB87_08490.
- Phosphoenolpyruvate <=> Pyruvate. Nucleoside triphosphate + Pyruvate <=> NDP + Phosphoenolpyruvate (R02320, EC 2.7.1.40). Catalysed by pyruvate kinase: pyk.
- Oxaloacetate <=> L-Aspartate. L-Aspartate + H2O + Oxygen <=> Oxaloacetate + Ammonia + Hydrogen peroxide (R00357, EC 1.4.3.16). Catalysed by L-aspartate oxidase: nadB.
- Glyoxylate <=> Glycolate. Glycolate + NAD+ <=> Glyoxylate + NADH + H+ (R00717, EC 1.1.1.29). Catalysed by glycerate dehydrogenase: JYB87_15025.
- 2-Oxoglutarate <=> Succinyl-CoA. 2-Oxoglutarate + CoA + NAD+ <=> Succinyl-CoA + CO2 + NADH + H+ (R08549, EC 1.2.1.105). Catalysed by 2-oxoglutarate dehydrogenase E1 component: sucA; dihydrolipoyl dehydrogenase: lpdA; 2-oxoglutarate dehydrogenase E2 component (dihydrolipoamide succinyltransferase): odhB.
- L-Glutamine <=> D-Glutamine (R00579, EC 5.1.1.10). Catalysed by amino-acid racemase: JYB87_10625.
- 2-Methylprop-2-enoyl-CoA <=> (S)-3-Hydroxyisobutyryl-CoA. 2-Methylprop-2-enoyl-CoA + H2O <=> (S)-3-Hydroxyisobutyryl-CoA (R04224, EC 4.2.1.17). Catalysed by 3-hydroxyacyl-CoA dehydrogenase / enoyl-CoA hydratase / 3-hydroxybutyryl-CoA epimerase: fadJ; 3-hydroxyacyl-CoA dehydrogenase / enoyl-CoA hydratase / 3-hydroxybutyryl-CoA epimerase / enoyl-CoA isomerase: fadB.
- (S)-3-Hydroxyisobutyrate <=> (S)-Methylmalonate semialdehyde. (S)-3-Hydroxyisobutyrate + NAD+ <=> (S)-Methylmalonate semialdehyde + NADH + H+ (R05066, EC 1.1.1.31). Catalysed by 3-hydroxyisobutyrate dehydrogenase: mmsB (JYB87_06880).
- 2-Methylpropanoyl-CoA <=> [Dihydrolipoyllysine-residue (2-methylpropanoyl)transferase] S-(2-methylpropanoyl)dihydrolipoyllysine. 2-Methylpropanoyl-CoA + Enzyme N6-(dihydrolipoyl)lysine <=> CoA + [Dihydrolipoyllysine-residue (2-methylpropanoyl)transferase] S-(2-methylpropanoyl)dihydrolipoyllysine (R02662, EC 2.3.1.168). Catalysed by 2-oxoisovalerate dehydrogenase E2 component (dihydrolipoyl transacylase): JYB87_09340.
- (9Z,12Z,15Z)-Octadecatrienoic acid <=> Phosphatidylcholine. Phosphatidylcholine + H2O <=> 1-Acyl-sn-glycero-3-phosphocholine + (9Z,12Z,15Z)-Octadecatrienoic acid (R07859, EC 3.1.1.4). Catalysed by phospholipase A1/A2: JYB87_03800.
- (9Z,12Z,15Z)-Octadecatrienoic acid <=> Phosphatidylcholine. Phosphatidylcholine + H2O <=> 2-Acyl-sn-glycero-3-phosphocholine + (9Z,12Z,15Z)-Octadecatrienoic acid (R07860, EC 3.1.1.32). Catalysed by phospholipase A1/A2: JYB87_03800.
- Mandelonitrile <=> Prunasin. Prunasin + H2O <=> Mandelonitrile + D-Glucose (R02558, EC 3.2.1.21). Catalysed by beta-glucosidase: JYB87_02675.
- Prunasin <=> Amygdalin. Prunasin + D-Glucose <=> Amygdalin + H2O (R02985, EC 3.2.1.21). Catalysed by beta-glucosidase: JYB87_02675.
- Quercetin <=> Isoquercitrin. Isoquercitrin + H2O <=> Quercetin + beta-D-Glucose (R13065, EC 3.2.1.21). Catalysed by beta-glucosidase: JYB87_02675.
- Itaconate <=> Itaconyl-CoA. ATP + Itaconate + CoA <=> ADP + Orthophosphate + Itaconyl-CoA (R02404, EC 6.2.1.5). Catalysed by succinyl-CoA synthetase alpha subunit: sucD; succinyl-CoA synthetase beta subunit: sucC.
